Retinol metabolism in Escherichia coli O1:K1 / APEC
Subsystem of Path2Models BMID000000140264, a genome-scale metabolic model of Escherichia coli O1:K1 / APEC. It holds 2 reactions and 2 genes.
The model assigns no subsystems; reactions are grouped by the KEGG pathway of their KEGG reaction, so a group may be only a fragment of its pathway. Arrows are two-way because the pipeline did not curate directions.

1. retinol:NAD+ oxidoreductase (MNXR4592_i), EC 1.1.1.1, 1.1.1.105
   H(+) + NADH(2-) + retinal <-> all-trans-retinol + NAD(+)  (intracellular)
   Genes: APECO1_1645 or APECO1_614

2. retinol: NADP+ oxidoreductase (MNXR4593_i), EC 1.1.1.-, 1.1.1.105, 1.1.1.300
   H(+) + retinal + NADPH <-> all-trans-retinol + NADP(+)  (intracellular)
   Genes: APECO1_1645 or APECO1_614